One subsystem of Path2Models BMID000000140324, a genome-scale metabolic model of Thermoproteus uzoniensis (strain 768-20): 1 reaction and 1 gene.
The model assigns no subsystems; reactions are grouped by the KEGG pathway of their KEGG reaction, so a group may be only a fragment of its pathway. Arrows are two-way because the pipeline did not curate directions.

1. beta-D-Glucosyl-2-coumarinate glucohydrolase, EC 3.2.1.21
   H2O + cis-beta-D-glucosyl-2-hydroxycinnamate <-> cis-2-coumarate + D-glucopyranose  (intracellular)
   Genes: TUZN_RS09750

Subsystem: Phenylpropanoid biosynthesis